630129.0 (lanl/friendlyNets): Lysine biosynthesis
Organism: Bifidobacterium catenulatum subsp. kashiwanohense
12 reactions and 10 genes.
The model file names no subsystems; reactions are grouped by the subsystem or pathway that their identifiers have in BiGG, VMH, KEGG or MetaCyc, so a group may be only a fragment of its pathway.

reaction | equation | compartment | EC | gene rule | PMID
rxn03087_c0: N-Succinyl-L-2,6-diaminoheptanedioate:2-oxoglutarate amino-transferase | N-Succinyl-L-2,6-diaminopimelate + 2-Oxoglutarate <=> N-Succinyl-L-2-amino-6-oxopimelate + L-Glutamate | cytosol | 2.6.1.17 | WP_055309342.1 | -
rxn01973_c0: N-Succinyl-LL-2,6-diaminoheptanedioate amidohydrolase | H2O + N-Succinyl-L-2,6-diaminopimelate <=> Succinate + LL-2,6-Diaminopimelate | cytosol | 3.5.1.18 | WP_193564503.1 or WP_154303983.1 | -
rxn01974_c0: LL-2,6-Diaminoheptanedioate 2-epimerase | LL-2,6-Diaminopimelate <=> meso-2,6-Diaminopimelate | cytosol | 5.1.1.7 | WP_154304092.1 | -
rxn00313_c0: meso-2,6-diaminoheptanedioate carboxy-lyase (L-lysine-forming) | H+ + meso-2,6-Diaminopimelate => CO2 + L-Lysine | cytosol | 4.1.1.20 | WP_154304189.1 | -
rxn02011_c0: UDP-N-acetylmuramoyl-L-alanyl-D-glutamate:(L)-meso-2,6-diaminoheptanedioate gamma-ligase (ADP-forming) | ATP + meso-2,6-Diaminopimelate + UDP-N-acetylmuramoyl-L-alanyl-D-glutamate => ADP + Phosphate + H+ + UDP-N-acetylmuramoyl-L-alanyl-D-gamma-glutamyl-meso-2-6-diaminopimelate | cytosol | 6.3.2.13 | - | -
rxn03164_c0: UDP-N-acetylmuramoyl-L-alanyl-D-glutamyl-meso-2,6-diaminoheptanedioate:D-alanyl-D-alanine ligase(ADP-forming) | UDP-N-acetylmuramoyl-L-alanyl-D-gamma-glutamyl-meso-2-6-diaminopimelate + ATP + Ala-Ala => ADP + Phosphate + H+ + UDP-N-acetylmuramoyl-L-alanyl-D-glutamyl-6-carboxy-L-lysyl-D-alanyl- D-alanine | cytosol | 6.3.2.10, 6.3.2.15 | WP_033500488.1 | -
rxn40037_c0: L-aspartate-4-semialdehyde hydro-lyase [adding pyruvate and cyclizing; (2S,4S)-4-hydroxy-2,3,4,5-tetrahydrodipicolinate-forming] | Pyruvate + L-Aspartate4-semialdehyde <=> (2S,4S)-4-Hydroxy-2,3,4,5-tetrahydrodipicolinate + H2O + H+ | cytosol | 4.3.3.7 | WP_033501672.1 or WP_154304334.1 | -
rxn39452_c0: 2,3,4,5-tetrahydrodipicolinate:NADP+ 4-oxidoreductase | H2O + NADP + tetrahydrodipicolinate <=> NADPH + H+ + (2S,4S)-4-Hydroxy-2,3,4,5-tetrahydrodipicolinate | cytosol | - | WP_154304127.1 | -
rxn39451_c0: 2,3,4,5-tetrahydrodipicolinate:NAD+ 4-oxidoreductase | H2O + NAD + tetrahydrodipicolinate <=> NADH + H+ + (2S,4S)-4-Hydroxy-2,3,4,5-tetrahydrodipicolinate | cytosol | 1.17.1.8 | WP_154304127.1 | -
rxn03012_c0: rxn03012 | L-2-Amino-6-oxopimelate => H2O + H+ + tetrahydrodipicolinate | cytosol | 3.5.99.- | - | -
rxn03031_c0: Succinyl-CoA:2,3,4,5-tetrahydropyridine-2,6-dicarboxylate N-succinyltransferase | tetrahydrodipicolinate + H2O + Succinyl-CoA => CoA + N-Succinyl-L-2-amino-6-oxopimelate | cytosol | 2.3.1.117 | WP_154303575.1 | -
rxn02929_c0: 2,3,4,5-Tetrahydrodipicolinate:NADP+ oxidoreductase | NADP + tetrahydrodipicolinate <=> NADPH + H+ + Dihydrodipicolinate | cytosol | 1.3.1.26 | WP_154304127.1 | -